GapfilledCSC031 (pnnl-predictive-phenomics/concerto): Nucleotide Salvage Pathway
Organism: an organism or community that the file does not name
89 reactions and 40 genes.
The model file names no subsystems; reactions are grouped by the subsystem or pathway that their identifiers have in BiGG, VMH, KEGG or MetaCyc, so a group may be only a fragment of its pathway.

reaction | equation | compartment | EC | gene rule | PMID
ADK1: Adenylate kinase | AMP + ATP <-> 2 ADP | cytosol | 2.7.4.3 | LFNDFJ_17640 | -
ADK3: Adentylate kinase (GTP) | AMP + GTP <-> ADP + GDP | cytosol | 2.7.4.10, 2.7.4.4 | LFNDFJ_17640 | -
ADNCYC: Adenylate cyclase | ATP -> CAMP + Diphosphate | cytosol | 4.6.1.1 | LFNDFJ_12630 | -
PDE1: 3',5'-cyclic-nucleotide phosphodiesterase | CAMP + H2O -> AMP + H+ | cytosol | 3.1.4.17, 3.1.4.53 | LFNDFJ_05375 | -
AP4AS: Ap4A synthetase | 2 ATP + H+ -> P1,P4-Bis(5'-adenosyl) tetraphosphate + Diphosphate | cytosol | 2.7.7 | LFNDFJ_09905 | -
AP4AH: Ap4A hydrolase | P1,P4-Bis(5'-adenosyl) tetraphosphate + H2O -> 2 ADP + 2 H+ | cytosol | 3.6.1.41 | - | -
ATPHs: ATP amine hydrolysis (spontaneous) | ATP + H2O + H+ -> ITP + Ammonium | cytosol | 3.5.4.17, 3.5.4.18 | none (spontaneous) | -
NTP10: Nucleoside-triphosphatase (ITP) | H2O + ITP -> H+ + IDP + Phosphate | cytosol | 3.6.1.5 | LFNDFJ_06070 | -
NTPP9: Nucleoside triphosphate pyrophosphorylase (itp) | H2O + ITP -> H+ + IMP + Diphosphate | cytosol | 3.6.1.-, 3.6.1.8, 3.6.1.9 | LFNDFJ_01005 | -
NTD11: 5'-nucleotidase (IMP) | H2O + IMP -> Inosine + Phosphate | cytosol | 3.1.3.5, 3.1.3.99 | LFNDFJ_08040 | -
PUNP5: Purine-nucleoside phosphorylase (Inosine) | Inosine + Phosphate <-> Hypoxanthine + Alpha-D-Ribose 1-phosphate | cytosol | 2.4.2.1, 2.4.2.15 | LFNDFJ_00910 or LFNDFJ_11110 | -
HXPRT: Hypoxanthine phosphoribosyltransferase (Hypoxanthine) | Hypoxanthine + 5-Phospho-alpha-D-ribose 1-diphosphate -> IMP + Diphosphate | cytosol | 2.4.2.8 | LFNDFJ_09960 | -
PUNP6: Purine-nucleoside phosphorylase (Deoxyinosine) | Deoxyinosine + Phosphate <-> 2-Deoxy-D-ribose 1-phosphate + Hypoxanthine | cytosol | 2.4.2.1, 2.4.2.4 | LFNDFJ_00910 or LFNDFJ_11110 | -
DURIPP: Deoxyuridine phosphorylase | Deoxyuridine + Phosphate <-> 2-Deoxy-D-ribose 1-phosphate + Uracil | cytosol | 2.4.2.1, 2.4.2.2, 2.4.2.3, 2.4.2.4 | LFNDFJ_11110 | -
PUNP2: Purine-nucleoside phosphorylase (Deoxyadenosine) | Deoxyadenosine + Phosphate <-> 2-Deoxy-D-ribose 1-phosphate + Adenine | cytosol | 2.4.2.1 | LFNDFJ_00910 or LFNDFJ_11110 | -
PUNP4: Purine-nucleoside phosphorylase (Deoxyguanosine) | Deoxyguanosine + Phosphate <-> 2-Deoxy-D-ribose 1-phosphate + Guanine | cytosol | 2.4.2.1, 2.4.2.4 | LFNDFJ_11110 | -
TMDPP: Thymidine phosphorylase | Phosphate + Thymidine <-> 2-Deoxy-D-ribose 1-phosphate + Thymine | cytosol | 2.4.2.2, 2.4.2.4 | LFNDFJ_00825 | -
GUAPRT: Guanine phosphoribosyltransferase | Guanine + 5-Phospho-alpha-D-ribose 1-diphosphate -> GMP + Diphosphate | cytosol | 2.4.2.22, 2.4.2.7, 2.4.2.8 | LFNDFJ_09960 or LFNDFJ_10750 | -
GK1: Guanylate kinase (GMP:ATP) | ATP + GMP <-> ADP + GDP | cytosol | 2.7.4.8 | LFNDFJ_03830 | -
NTD9: 5'-nucleotidase (GMP) | GMP + H2O -> Guanosine + Phosphate | cytosol | 3.1.3.5 | LFNDFJ_08040 or LFNDFJ_15050 | -
PUNP3: Purine-nucleoside phosphorylase (Guanosine) | Guanosine + Phosphate <-> Guanine + Alpha-D-Ribose 1-phosphate | cytosol | 2.4.2.1, 2.4.2.15 | LFNDFJ_00910 or LFNDFJ_11110 | -
PUNP1: Purine-nucleoside phosphorylase (Adenosine) | Adenosine + Phosphate <-> Adenine + Alpha-D-Ribose 1-phosphate | cytosol | 2.4.2.1 | LFNDFJ_00910 or LFNDFJ_11110 | -
ADPT: Adenine phosphoribosyltransferase | Adenine + 5-Phospho-alpha-D-ribose 1-diphosphate -> AMP + Diphosphate | cytosol | 2.4.2.7, 2.4.2.8 | LFNDFJ_10750 | -
PUNP7: Purine-nucleoside phosphorylase (Xanthosine) | Phosphate + Xanthosine <-> Alpha-D-Ribose 1-phosphate + Xanthine | cytosol | 2.4.2.-, 2.4.2.1 | LFNDFJ_00910 or LFNDFJ_11110 | -
XAND: Xanthine dehydrogenase | H2O + Nicotinamide adenine dinucleotide + Xanthine -> H+ + Nicotinamide adenine dinucleotide - reduced + Urate | cytosol | 1.17.1.4 | LFNDFJ_07365 | -
XPPT: Xanthine phosphoribosyltransferase | 5-Phospho-alpha-D-ribose 1-diphosphate + Xanthine -> Diphosphate + Xanthosine 5'-phosphate | cytosol | 2.4.2.22, 2.4.2.8 | LFNDFJ_09960 | -
NTD10: 5'-nucleotidase (XMP) | H2O + Xanthosine 5'-phosphate -> Phosphate + Xanthosine | cytosol | 3.1.3.5 | LFNDFJ_08040 | -
UPPRT: Uracil phosphoribosyltransferase | 5-Phospho-alpha-D-ribose 1-diphosphate + Uracil -> Diphosphate + UMP | cytosol | 2.4.2.9 | LFNDFJ_03795 or LFNDFJ_09115 | -
NTD2: 5'-nucleotidase (UMP) | H2O + UMP -> Phosphate + Uridine | cytosol | 3.1.3.5 | LFNDFJ_08040 or LFNDFJ_15050 | -
UMPK: UMP kinase | ATP + UMP <-> ADP + UDP | cytosol | 2.7.4.14, 2.7.4.22, 2.7.4.4 | LFNDFJ_01420 and LFNDFJ_04495 | -
CSND: Cytosine deaminase | Cytosine + H2O + H+ -> Ammonium + Uracil | cytosol | 3.5.4.1 | LFNDFJ_09110 | -
CYTK1: Cytidylate kinase (CMP) | ATP + CMP <-> ADP + CDP | cytosol | 2.7.4.14, 2.7.4.25 | LFNDFJ_01420 | -
NDPK3: Nucleoside-diphosphate kinase (ATP:CDP) | ATP + CDP <-> ADP + CTP | cytosol | 2.7.4.6 | LFNDFJ_02465 | -
NTP5: Nucleoside-triphosphatase (CTP) | CTP + H2O -> CDP + H+ + Phosphate | cytosol | 3.6.1.15, 3.6.1.5 | LFNDFJ_01000 or LFNDFJ_06070 | -
RNDR3: Ribonucleoside-diphosphate reductase (CDP) | CDP + Reduced thioredoxin -> DCDP + H2O + Oxidized thioredoxin | cytosol | 1.17.4.1 | LFNDFJ_13225 or (LFNDFJ_00120 and LFNDFJ_00125) | -
CYTK2: Cytidylate kinase (dCMP) | ATP + DCMP <-> ADP + DCDP | cytosol | 2.7.4.13, 2.7.4.14, 2.7.4.25 | LFNDFJ_01420 | -
NDPK7: Nucleoside-diphosphate kinase (ATP:dCDP) | ATP + DCDP <-> ADP + DCTP | cytosol | 2.7.4.6 | LFNDFJ_02465 | -
DCTPD: DCTP deaminase | DCTP + H2O + H+ -> DUTP + Ammonium | cytosol | 3.5.4.13 | LFNDFJ_14480 | -
DUTPDP: DUTP diphosphatase | DUTP + H2O -> DUMP + H+ + Diphosphate | cytosol | 3.6.1.-, 3.6.1.23, 3.6.1.9 | LFNDFJ_03315 | -
TMDS: Thymidylate synthase | DUMP + 5,10-Methylenetetrahydrofolate -> 7,8-Dihydrofolate + DTMP | cytosol | 2.1.1.45 | LFNDFJ_05215 | -
DTMPK: DTMP kinase | ATP + DTMP <-> ADP + DTDP | cytosol | 2.7.4.12, 2.7.4.13, 2.7.4.9 | LFNDFJ_18310 | -
NDPK4: Nucleoside-diphosphate kinase (ATP:dTDP) | ATP + DTDP <-> ADP + DTTP | cytosol | 2.7.4.6 | LFNDFJ_02465 | -
NTPP7: Nucleoside triphosphate pyrophosphorylase (dttp) | DTTP + H2O -> DTMP + H+ + Diphosphate | cytosol | 3.6.1.19, 3.6.1.9 | LFNDFJ_07165 | -
NTD5: 5'-nucleotidase (dTMP) | DTMP + H2O -> Phosphate + Thymidine | cytosol | 3.1.3.35, 3.1.3.5, 3.1.3.89 | LFNDFJ_08040 | -
TMDK1: Thymidine kinase (ATP:thymidine) | ATP + Thymidine -> ADP + DTMP + H+ | cytosol | 2.7.1.145, 2.7.1.21 | LFNDFJ_18220 | -
NDPK6: Nucleoside-diphosphate kinase (ATP:dUDP) | ATP + DUDP <-> ADP + DUTP | cytosol | 2.7.4.6 | LFNDFJ_02465 | -
NTPP3: Nucleoside triphosphate pyrophosphorylase (dctp) | DCTP + H2O -> DCMP + H+ + Diphosphate | cytosol | 3.6.1.12, 3.6.1.65, 3.6.1.9 | LFNDFJ_07165 | -
NTD3: 5'-nucleotidase (dCMP) | DCMP + H2O -> Deoxycytidine + Phosphate | cytosol | 3.1.3.5, 3.1.3.89 | LFNDFJ_08040 | -
DCYTD: Deoxycytidine deaminase | Deoxycytidine + H2O + H+ -> Deoxyuridine + Ammonium | cytosol | 3.5.4.5 | - | -
DURIK1: Deoxyuridine kinase (ATP:Deoxyuridine) | ATP + Deoxyuridine -> ADP + DUMP + H+ | cytosol | 2.7.1.145, 2.7.1.21 | LFNDFJ_18220 | -
RNDR3b: Ribonucleoside-diphosphate reductase (CDP) (glutaredoxin) | CDP + Glutaredoxin (reduced) -> DCDP + Glutaredoxin (oxidized) + H2O | cytosol | - | LFNDFJ_00120 and LFNDFJ_00125 | -
NTPP4: Nucleoside triphosphate pyrophosphorylase (ctp) | CTP + H2O -> CMP + H+ + Diphosphate | cytosol | 3.6.1.65, 3.6.1.8, 3.6.1.9 | LFNDFJ_07165 | -
GTPH1: GTP diphosphohydrolase | GTP + 2 H2O -> GMP + 2 H+ + 2 Phosphate | cytosol | 3.6.1.5 | LFNDFJ_03655 | -
GTPHs: GTP amine hydrolysis (spontaneous) | GTP + H2O + H+ -> Ammonium + XTP | cytosol | - | none (spontaneous) | -
NTPP11: Nucleoside triphosphate pyrophosphorylase (xtp) | H2O + XTP -> H+ + Diphosphate + Xanthosine 5'-phosphate | cytosol | 3.6.1.-, 3.6.1.66 | LFNDFJ_01005 | -
GUACYC: Guanylate cyclase | GTP -> 3',5'-Cyclic GMP + Diphosphate | cytosol | 4.6.1.1, 4.6.1.2 | LFNDFJ_12630 | -
PDE4: 3',5'-cyclic-nucleotide phosphodiesterase | 3',5'-Cyclic GMP + H2O -> GMP + H+ | cytosol | 3.1.4.17, 3.1.4.35 | LFNDFJ_05375 | -
NDPK1: Nucleoside-diphosphate kinase (ATP:GDP) | ATP + GDP <-> ADP + GTP | cytosol | 2.7.4.6 | LFNDFJ_02465 | -
NDPK2: Nucleoside-diphosphate kinase (ATP:UDP) | ATP + UDP <-> ADP + UTP | cytosol | 2.7.4.6 | LFNDFJ_02465 | -
NTPP8: Nucleoside triphosphate pyrophosphorylase (utp) | H2O + UTP -> H+ + Diphosphate + UMP | cytosol | 3.6.1.8, 3.6.1.9 | LFNDFJ_07165 | -
NNATr: Nicotinate-nucleotide adenylyltransferase | ATP + H+ + Nicotinate D-ribonucleotide <-> Deamino-NAD+ + Diphosphate | cytosol | 2.7.7.1, 2.7.7.18 | LFNDFJ_02515 | -
NTD2pp: 5'-nucleotidase (UMP) | H2O + UMP -> Phosphate + Uridine | periplasm | 3.1.3.5 | LFNDFJ_08040 | -
NTD4: 5'-nucleotidase (CMP) | CMP + H2O -> Cytidine + Phosphate | cytosol | 3.1.3.5, 3.1.3.91 | LFNDFJ_08040 or LFNDFJ_15050 | -
CYTD: Cytidine deaminase | Cytidine + H2O + H+ -> Ammonium + Uridine | cytosol | 3.5.4.5 | LFNDFJ_00820 | -
NTD7: 5'-nucleotidase (AMP) | AMP + H2O -> Adenosine + Phosphate | cytosol | 3.1.3.5 | LFNDFJ_08040 or LFNDFJ_15050 | -
ADA: Adenosine deaminase | Adenosine + H2O + H+ -> Inosine + Ammonium | cytosol | 3.5.4.4 | LFNDFJ_00830 | -
ADNK1: Adenosine kinase | Adenosine + ATP -> ADP + AMP + H+ | cytosol | 2.7.1.20, 2.7.1.74 | LFNDFJ_17640 | -
NTP3: Nucleoside-triphosphatase (GTP) | GTP + H2O -> GDP + H+ + Phosphate | cytosol | 3.6.1.15, 3.6.1.5, 3.6.5.1, 3.6.5.2, 3.6.5.3, 3.6.5.4, 3.6.5.5, 3.6.5.6 | LFNDFJ_05130 or LFNDFJ_06070 or LFNDFJ_17520 or (LFNDFJ_06735 and LFNDFJ_17525) | -
NTPP2: Nucleoside triphosphate pyrophosphorylase (gtp) | GTP + H2O -> GMP + H+ + Diphosphate | cytosol | 3.6.1.-, 3.6.1.8, 3.6.1.9 | LFNDFJ_07165 | -
NTPP6: Nucleoside triphosphate pyrophosphorylase (atp) | ATP + H2O -> AMP + H+ + Diphosphate | cytosol | 3.6.1.8, 3.6.1.9 | LFNDFJ_07165 | -
NTPTP2: Nucleoside triphosphate tripolyhydrolase | GTP + H2O -> Guanosine + Inorganic triphosphate | cytosol | - | LFNDFJ_02815 | -
RNDR1: Ribonucleoside-diphosphate reductase (ADP) | ADP + Reduced thioredoxin -> DADP + H2O + Oxidized thioredoxin | cytosol | 1.17.4.1 | LFNDFJ_13225 or (LFNDFJ_00120 and LFNDFJ_00125) | -
DADK: Deoxyadenylate kinase | ATP + DAMP <-> ADP + DADP | cytosol | 2.7.4.11, 2.7.4.13, 2.7.4.3 | LFNDFJ_17640 | -
NDPK8: Nucleoside-diphosphate kinase (ATP:dADP) | ATP + DADP <-> ADP + DATP | cytosol | 2.7.4.6 | LFNDFJ_02465 | -
DATPHs: DATP amine hydrolysis (spontaneous) | DATP + H2O + H+ -> DITP(4-) + Ammonium | cytosol | - | none (spontaneous) | -
NTPP10: Nucleoside triphosphate pyrophosphorylase (ditp) | DITP(4-) + H2O -> DIMP C10H12N4O7P + H+ + Diphosphate | cytosol | 3.6.1.-, 3.6.1.66 | LFNDFJ_01005 | -
NTD12: 5'-nucleotidase (dIMP) | DIMP C10H12N4O7P + H2O -> Deoxyinosine + Phosphate | cytosol | - | - | -
NTPP5: Nucleoside triphosphate pyrophosphorylase (datp) | DATP + H2O -> DAMP + H+ + Diphosphate | cytosol | 3.6.1.19, 3.6.1.9 | LFNDFJ_07165 | -
NTD6: 5'-nucleotidase (dAMP) | DAMP + H2O -> Deoxyadenosine + Phosphate | cytosol | 3.1.3.5, 3.1.3.89 | LFNDFJ_08040 | -
RNDR1b: Ribonucleoside-diphosphate reductase (ADP) (glutaredoxin) | ADP + Glutaredoxin (reduced) -> DADP + Glutaredoxin (oxidized) + H2O | cytosol | - | LFNDFJ_00120 and LFNDFJ_00125 | -
RNDR2: Ribonucleoside-diphosphate reductase (GDP) | GDP + Reduced thioredoxin -> DGDP + H2O + Oxidized thioredoxin | cytosol | 1.17.4.1 | LFNDFJ_13225 or (LFNDFJ_00120 and LFNDFJ_00125) | -
DGK1: Deoxyguanylate kinase (dGMP:ATP) | ATP + DGMP <-> ADP + DGDP | cytosol | 2.7.4.12, 2.7.4.13, 2.7.4.8 | LFNDFJ_03830 | -
NDPK5: Nucleoside-diphosphate kinase (ATP:dGDP) | ATP + DGDP <-> ADP + DGTP | cytosol | 2.7.4.6 | LFNDFJ_02465 | -
NTPP1: Nucleoside triphosphate pyrophosphorylase (dgtp) | DGTP + H2O -> DGMP + H+ + Diphosphate | cytosol | 3.6.1.-, 3.6.1.19, 3.6.1.9 | LFNDFJ_07165 | -
NTD8: 5'-nucleotidase (dGMP) | DGMP + H2O -> Deoxyguanosine + Phosphate | cytosol | 3.1.3.5, 3.1.3.89 | LFNDFJ_08040 | -
NTPTP1: Nucleoside triphosphate tripolyhydrolase | DGTP + H2O -> Deoxyguanosine + Inorganic triphosphate | cytosol | 3.1.5.1 | LFNDFJ_02815 | -
RNDR2b: Ribonucleoside-diphosphate reductase (GDP) (glutaredoxin) | GDP + Glutaredoxin (reduced) -> DGDP + Glutaredoxin (oxidized) + H2O | cytosol | - | LFNDFJ_00120 and LFNDFJ_00125 | -
RNDR4: Ribonucleoside-diphosphate reductase (UDP) | Reduced thioredoxin + UDP -> DUDP + H2O + Oxidized thioredoxin | cytosol | 1.17.4.1 | LFNDFJ_13225 or (LFNDFJ_00120 and LFNDFJ_00125) | -
RNDR4b: Ribonucleoside-diphosphate reductase (UDP) (glutaredoxin) | Glutaredoxin (reduced) + UDP -> DUDP + Glutaredoxin (oxidized) + H2O | cytosol | - | LFNDFJ_00120 and LFNDFJ_00125 | -